# Metabolic pathways - Marinobacterium rhizophilum (part 3 of 7)
KEGG pathway mrz01100
Organism: Marinobacterium rhizophilum (Prokaryotes > Bacteria > other Gammaproteobacteria > Marinobacterium)
Genes are placed on KEGG's reference pathway by orthology. The organism may not use every step.
Only part of this genome's gene assignments is listed here.

Pentose phosphate pathway, non-oxidative phase, fructose-6P => ribose-5P (module M00007, complete in this genome)
Step 1: D-Fructose 6-phosphate + D-Glyceraldehyde 3-phosphate <=> D-Erythrose 4-phosphate + D-Xylulose 5-phosphate (R01067, EC 2.2.1.1). Catalysed by transketolase: KDW95_20865.
Step 2: D-Erythrose 4-phosphate + D-Fructose 6-phosphate <=> Sedoheptulose 7-phosphate + D-Glyceraldehyde 3-phosphate. Sedoheptulose 7-phosphate + D-Glyceraldehyde 3-phosphate <=> D-Erythrose 4-phosphate + D-Fructose 6-phosphate (R08575, EC 2.2.1.2). Catalysed by transaldolase: tal (KDW95_09285).
Step 3: Sedoheptulose 7-phosphate + D-Glyceraldehyde 3-phosphate <=> D-Ribose 5-phosphate + D-Xylulose 5-phosphate (R01641, EC 2.2.1.1). Catalysed by transketolase: KDW95_20865.
Step 4: D-Xylulose 5-phosphate <=> D-Ribulose 5-phosphate. D-Ribulose 5-phosphate <=> D-Xylulose 5-phosphate (R01529, EC 5.1.3.1). Catalysed by ribulose-phosphate 3-epimerase: rpe (KDW95_11515).
Step 5: D-Ribulose 5-phosphate <=> D-Ribose 5-phosphate. D-Ribose 5-phosphate <=> D-Ribulose 5-phosphate (R01056, EC 5.3.1.6). Catalysed by ribose 5-phosphate isomerase A: rpiA (KDW95_17085).

Biotin biosynthesis, pimeloyl-ACP/CoA => biotin (module M00123, complete in this genome)
Step 1: Pimeloyl-[acyl-carrier protein] <=> 8-Amino-7-oxononanoate. Pimeloyl-[acyl-carrier protein] + L-Alanine <=> 8-Amino-7-oxononanoate + Acyl-carrier protein + CO2 (R10124, EC 2.3.1.47). Catalysed by 8-amino-7-oxononanoate synthase: bioF (KDW95_11350).
Step 2: New starting compound: Pimeloyl-CoA <=> 8-Amino-7-oxononanoate. Pimeloyl-CoA + L-Alanine <=> 8-Amino-7-oxononanoate + CoA + CO2 (R03210, EC 2.3.1.47). Catalysed by 8-amino-7-oxononanoate synthase: bioF.
Step 3: 8-Amino-7-oxononanoate <=> 7,8-Diaminononanoate. S-Adenosyl-L-methionine + 8-Amino-7-oxononanoate <=> S-Adenosyl-4-methylthio-2-oxobutanoate + 7,8-Diaminononanoate (R03231, EC 2.6.1.62). Catalysed by adenosylmethionine---8-amino-7-oxononanoate aminotransferase: bioA (KDW95_11380).
Step 4: 7,8-Diaminononanoate <=> Dethiobiotin. ATP + 7,8-Diaminononanoate + CO2 <=> ADP + Orthophosphate + Dethiobiotin (R03182, EC 6.3.3.3). Catalysed by dethiobiotin synthetase: bioD (KDW95_11335).
Step 5: Dethiobiotin <=> Biotin. Dethiobiotin + Sulfur donor + 2 S-Adenosyl-L-methionine + 2 e- + 2 H+ <=> Biotin + 2 L-Methionine + 2 5'-Deoxyadenosine (R01078, EC 2.8.1.6). Catalysed by biotin synthase: bioB (KDW95_11355).

Pyrimidine deoxyribonucleotide biosynthesis, UDP => dTTP (module M00938, complete in this genome)
Step 1: UDP <=> dUDP. Reaction R02018 (nrdA, nrdB), as in step 7 of module M00053.
Step 2: dUDP <=> dUTP. Reaction R02331 (ndk), as in step 8 of module M00053.
Step 3: dUTP <=> dUMP. dUTP + H2O <=> dUMP + Diphosphate (R02100, EC 3.6.1.23). Catalysed by dUTP diphosphatase: dut (KDW95_18655).
Step 4: dUMP <=> dTMP. dUMP + 5,10-Methylenetetrahydrofolate <=> Dihydrofolate + dTMP (R02101, EC 2.1.1.45). Catalysed by thymidylate synthase: KDW95_17300.
Step 5: dTMP <=> dTDP. Reaction R02094.
Step 6: dTDP <=> dTTP. ATP + dTDP <=> ADP + dTTP (R02093, EC 2.7.4.6). Catalysed by nucleoside-diphosphate kinase: ndk.

Ornithine biosynthesis, glutamate => ornithine (module M00028, complete in this genome)
Step 1: L-Glutamate <=> N-Acetyl-L-glutamate. Acetyl-CoA + L-Glutamate <=> CoA + N-Acetyl-L-glutamate (R00259, EC 2.3.1.1). Catalysed by glutamate N-acetyltransferase / amino-acid N-acetyltransferase: argJ (KDW95_10800); amino-acid N-acetyltransferase: argA (KDW95_15000).
Step 2: N-Acetyl-L-glutamate <=> N-Acetyl-L-glutamate 5-phosphate. ATP + N-Acetyl-L-glutamate <=> ADP + N-Acetyl-L-glutamate 5-phosphate (R02649, EC 2.7.2.8). Catalysed by acetylglutamate kinase: argB (KDW95_18650).
Step 3: N-Acetyl-L-glutamate 5-phosphate <=> N-Acetyl-L-glutamate 5-semialdehyde. Reaction R03443.
Step 4: N-Acetyl-L-glutamate 5-semialdehyde <=> N-Acetylornithine. Reaction R02283.
Step 5: N-Acetylornithine <=> L-Ornithine. N-Acetylornithine + H2O <=> Acetate + L-Ornithine (R00669, EC 3.5.1.16). Catalysed by acetylornithine deacetylase: argE (KDW95_04170), argE (KDW95_14995). Alternatively: N-Acetylornithine + L-Glutamate <=> L-Ornithine + N-Acetyl-L-glutamate (R02282, EC 2.3.1.35). Catalysed by glutamate N-acetyltransferase / amino-acid N-acetyltransferase: argJ.

Adenine ribonucleotide biosynthesis, IMP => ADP,ATP (module M00049, complete in this genome)
Step 1: IMP <=> N6-(1,2-Dicarboxyethyl)-AMP. GTP + IMP + L-Aspartate <=> GDP + Orthophosphate + N6-(1,2-Dicarboxyethyl)-AMP (R01135, EC 6.3.4.4). Catalysed by adenylosuccinate synthase: KDW95_21425.
Step 2: N6-(1,2-Dicarboxyethyl)-AMP <=> AMP. N6-(1,2-Dicarboxyethyl)-AMP <=> Fumarate + AMP (R01083, EC 4.3.2.2). Catalysed by adenylosuccinate lyase: purB.
Step 3: AMP <=> ADP. ATP + AMP <=> 2 ADP (R00127, EC 2.7.4.3). Catalysed by adenylate kinase: adk (KDW95_21635).
Step 4: ADP <=> ATP. ATP + NDP <=> ADP + Nucleoside triphosphate (R00331, EC 2.7.4.6). Catalysed by nucleoside-diphosphate kinase: ndk.

Ectoine biosynthesis, aspartate => ectoine (module M00033, complete in this genome)
Step 1: L-Aspartate <=> 4-Phospho-L-aspartate. Reaction R00480 (KDW95_12890, KDW95_15045), as in step 1 of module M00016.
Step 2: 4-Phospho-L-aspartate <=> L-Aspartate 4-semialdehyde. Reaction R02291 (KDW95_06320, asd), as in step 2 of module M00016.
Step 3: L-Aspartate 4-semialdehyde <=> L-2,4-Diaminobutanoate. L-Glutamate + L-Aspartate 4-semialdehyde <=> 2-Oxoglutarate + L-2,4-Diaminobutanoate (R06977, EC 2.6.1.76). Catalysed by diaminobutyrate-2-oxoglutarate transaminase: ectB (KDW95_15060).
Step 4: L-2,4-Diaminobutanoate <=> N(gamma)-Acetyldiaminobutyrate. L-2,4-Diaminobutanoate + Acetyl-CoA <=> N(gamma)-Acetyldiaminobutyrate + CoA (R06978, EC 2.3.1.178). Catalysed by L-2,4-diaminobutyric acid acetyltransferase: ectA (KDW95_15065).
Step 5: N(gamma)-Acetyldiaminobutyrate <=> Ectoine. Reaction R06979.

Polyamine biosynthesis, arginine => agmatine => putrescine => spermidine (module M00133, complete in this genome)
Step 1: L-Arginine <=> Agmatine. L-Arginine <=> Agmatine + CO2 (R00566, EC 4.1.1.19). Catalysed by arginine decarboxylase: KDW95_15495.
Step 2: Agmatine <=> Putrescine. Agmatine + H2O <=> Putrescine + Urea (R01157, EC 3.5.3.11). Catalysed by agmatinase: KDW95_05725.
Step 3: New starting compound: S-Adenosyl-L-methionine <=> S-Adenosylmethioninamine. S-Adenosyl-L-methionine + H+ <=> S-Adenosylmethioninamine + CO2 (R00178, EC 4.1.1.50). Catalysed by S-adenosylmethionine decarboxylase: speD (KDW95_09260).
Step 4: S-Adenosylmethioninamine + Putrescine <=> Spermidine. S-Adenosylmethioninamine + Putrescine <=> 5'-Methylthioadenosine + Spermidine (R01920, EC 2.5.1.16). Catalysed by spermidine synthase: speE (KDW95_06375).

Entner-Doudoroff pathway, glucose-6P => glyceraldehyde-3P + pyruvate (module M00008, complete in this genome)
Step 1: beta-D-Glucose 6-phosphate <=> D-Glucono-1,5-lactone 6-phosphate. beta-D-Glucose 6-phosphate + NADP+ <=> D-Glucono-1,5-lactone 6-phosphate + NADPH + H+ (R02736, EC 1.1.1.363, 1.1.1.49). Catalysed by glucose-6-phosphate 1-dehydrogenase: zwf (KDW95_04030).
Step 2: D-Glucono-1,5-lactone 6-phosphate <=> 6-Phospho-D-gluconate. D-Glucono-1,5-lactone 6-phosphate + H2O <=> 6-Phospho-D-gluconate (R02035, EC 3.1.1.31). Catalysed by 6-phosphogluconolactonase: pgl (KDW95_04025).
Step 3: 6-Phospho-D-gluconate <=> 2-Dehydro-3-deoxy-6-phospho-D-gluconate. 6-Phospho-D-gluconate <=> 2-Dehydro-3-deoxy-6-phospho-D-gluconate + H2O (R02036, EC 4.2.1.12). Catalysed by phosphogluconate dehydratase: edd (KDW95_04390).
Step 4: 2-Dehydro-3-deoxy-6-phospho-D-gluconate <=> D-Glyceraldehyde 3-phosphate + Pyruvate (R05605, EC 4.1.2.14). Catalysed by 2-dehydro-3-deoxyphosphogluconate aldolase / (4S)-4-hydroxy-2-oxoglutarate aldolase: KDW95_04020.

Glycine cleavage system (module M00621, complete in this genome)
Step 1: Glycine + Lipoylprotein <=> [Protein]-S8-aminomethyldihydrolipoyllysine + CO2 (R03425, EC 1.4.4.2). Catalysed by glycine cleavage system P protein (glycine dehydrogenase): gcvP (KDW95_02800), gcvP (KDW95_16185).
Step 2: [Protein]-S8-aminomethyldihydrolipoyllysine + Tetrahydrofolate <=> Dihydrolipoylprotein + 5,10-Methylenetetrahydrofolate + Ammonia (R04125, EC 2.1.2.10). Catalysed by glycine cleavage system T protein (aminomethyltransferase): gcvT (KDW95_02770).
Step 3: Dihydrolipoylprotein <=> Lipoylprotein. Dihydrolipoylprotein + NAD+ <=> Lipoylprotein + NADH + H+ (R03815, EC 1.8.1.4). Catalysed by dihydrolipoyl dehydrogenase: lpdA.
Step 4: From the substrate of step 2: Glycine + Tetrahydrofolate <=> Ammonia + 5,10-Methylenetetrahydrofolate. Glycine + Tetrahydrofolate + NAD+ <=> 5,10-Methylenetetrahydrofolate + Ammonia + CO2 + NADH + H+ (R01221, EC 1.4.1.27). Catalysed by glycine cleavage system P protein (glycine dehydrogenase): gcvP; dihydrolipoyl dehydrogenase: lpdA; glycine cleavage system T protein (aminomethyltransferase): gcvT; glycine cleavage system H protein: gcvH (KDW95_02795), gcvH (KDW95_16180), gcvH (KDW95_17255).

Catechol ortho-cleavage, catechol => 3-oxoadipate (module M00568, complete in this genome)
Step 1: Catechol <=> cis,cis-Muconate. Catechol + Oxygen <=> cis,cis-Muconate (R00817, EC 1.13.11.1). Catalysed by catechol 1,2-dioxygenase: catA (KDW95_03765), catA (KDW95_07430).
Step 2: cis,cis-Muconate <=> (S)-5-Oxo-2,5-dihydrofuran-2-acetate (R06989, EC 5.5.1.1). Catalysed by muconate cycloisomerase: KDW95_07440.
Step 3: (S)-5-Oxo-2,5-dihydrofuran-2-acetate <=> 2-Oxo-2,3-dihydrofuran-5-acetate (R06990, EC 5.3.3.4). Catalysed by muconolactone D-isomerase: catC (KDW95_07435).
Step 4: 2-Oxo-2,3-dihydrofuran-5-acetate <=> 3-Oxoadipate. 2-Oxo-2,3-dihydrofuran-5-acetate + H2O <=> 3-Oxoadipate (R02991, EC 3.1.1.24). Catalysed by 3-oxoadipate enol-lactonase / 4-carboxymuconolactone decarboxylase: pcaD (KDW95_12440).

Leucine biosynthesis, 2-oxoisovalerate => 2-oxoisocaproate (module M00432, complete in this genome)
Step 1: 3-Methyl-2-oxobutanoic acid + Acetyl-CoA <=> alpha-Isopropylmalate. alpha-Isopropylmalate + CoA <=> Acetyl-CoA + 3-Methyl-2-oxobutanoic acid + H2O (R01213, EC 2.3.3.13). Catalysed by 2-isopropylmalate synthase: KDW95_13535, leuA (KDW95_14570).
Step 2: alpha-Isopropylmalate => (2R,3S)-3-Isopropylmalate. alpha-Isopropylmalate <=> 2-Isopropylmaleate + H2O (R03968, EC 4.2.1.33). Catalysed by 3-isopropylmalate/(R)-2-methylmalate dehydratase large subunit: leuC (KDW95_06340); 3-isopropylmalate/(R)-2-methylmalate dehydratase small subunit: leuD (KDW95_06335). Then: (2R,3S)-3-Isopropylmalate <=> 2-Isopropylmaleate + H2O (R04001, EC 4.2.1.33). Catalysed by 3-isopropylmalate/(R)-2-methylmalate dehydratase large subunit: leuC; 3-isopropylmalate/(R)-2-methylmalate dehydratase small subunit: leuD.
Step 3: (2R,3S)-3-Isopropylmalate <=> 4-Methyl-2-oxopentanoate. (2R,3S)-3-Isopropylmalate + NAD+ <=> (2S)-2-Isopropyl-3-oxosuccinate + NADH + H+ (R04426, EC 1.1.1.85). Catalysed by 3-isopropylmalate dehydrogenase: leuB (KDW95_06330). Then: 4-Methyl-2-oxopentanoate + CO2 <=> (2S)-2-Isopropyl-3-oxosuccinate (R01652). Non-enzymatic.

Fatty acid biosynthesis, initiation (module M00082, complete in this genome)
Step 1: Acetyl-CoA <=> Malonyl-CoA. ATP + Acetyl-CoA + HCO3- <=> ADP + Orthophosphate + Malonyl-CoA (R00742, EC 6.4.1.2). Catalysed by acetyl-CoA carboxylase, biotin carboxylase subunit: accC (KDW95_21760); acetyl-CoA carboxylase carboxyl transferase subunit alpha: accA (KDW95_13350); acetyl-CoA carboxylase carboxyl transferase subunit beta: KDW95_06290; acetyl-CoA carboxylase biotin carboxyl carrier protein: KDW95_21765.
Step 2: Malonyl-CoA <=> Malonyl-[acyl-carrier protein]. Malonyl-CoA + Acyl-carrier protein <=> CoA + Malonyl-[acyl-carrier protein] (R01626, EC 2.3.1.39). Catalysed by [acyl-carrier-protein] S-malonyltransferase: fabD (KDW95_07685).
Step 3: From the substrate of step 1: Acetyl-CoA <=> Acetyl-[acyl-carrier protein]. Reaction R01624.
Step 4: Acetyl-[acyl-carrier protein] + Malonyl-[acyl-carrier protein] <=> Acetoacetyl-[acp]. Reaction R04355 (fabB, fabF), as in step 1 of module M00083.
  Alternative to steps 3-4: Acetyl-CoA + Malonyl-[acyl-carrier protein] <=> Acetoacetyl-[acp]. Acetyl-CoA + Malonyl-[acyl-carrier protein] <=> Acetoacetyl-[acp] + CoA + CO2 (R10707, EC 2.3.1.180). Catalysed by acetoacetyl-[acyl-carrier protein] synthase: KDW95_13470.

dTDP-L-Rha biosynthesis, Glc-1P => dTDP-L-Rha (module M00793, complete in this genome)
Step 1: D-Glucose 1-phosphate <=> dTDP-glucose. dTTP + D-Glucose 1-phosphate <=> Diphosphate + dTDP-glucose (R02328, EC 2.7.7.24). Catalysed by glucose-1-phosphate thymidylyltransferase: rfbA (KDW95_11750).
Step 2: dTDP-glucose <=> dTDP-4-oxo-6-deoxy-D-glucose. dTDP-glucose <=> dTDP-4-oxo-6-deoxy-D-glucose + H2O (R06513, EC 4.2.1.46). Catalysed by dTDP-glucose 4,6-dehydratase: rfbB (KDW95_11760).
Step 3: dTDP-4-oxo-6-deoxy-D-glucose <=> dTDP-4-dehydro-beta-L-rhamnose (R06514, EC 5.1.3.13). Catalysed by dTDP-4-dehydrorhamnose 3,5-epimerase: rfbC (KDW95_11745).
Step 4: dTDP-4-dehydro-beta-L-rhamnose <=> dTDP-L-rhamnose. dTDP-L-rhamnose + NADP+ <=> dTDP-4-dehydro-beta-L-rhamnose + NADPH + H+ (R02777, EC 1.1.1.133). Catalysed by dTDP-4-dehydrorhamnose reductase: rfbD (KDW95_11755), rfbD (KDW95_17690).

Lipoic acid biosynthesis, plants and bacteria, octanoyl-ACP => dihydrolipoyl-E2/H (module M00881, complete in this genome)
Step 1: Octanoyl-[acp] <=> [Lipoyl-carrier protein E2]-N6-octanoyl-L-lysine. Octanoyl-[acp] + Lipoyl-carrier protein E2 <=> [Lipoyl-carrier protein E2]-N6-octanoyl-L-lysine + Acyl-carrier protein (R12427, EC 2.3.1.181). Catalysed by lipoyl(octanoyl) transferase: lipB (KDW95_13655).
Step 2: [Lipoyl-carrier protein E2]-N6-octanoyl-L-lysine <=> Enzyme N6-(dihydrolipoyl)lysine. [Lipoyl-carrier protein E2]-N6-octanoyl-L-lysine + [Fe-S] cluster scaffold protein carrying a [4Fe-4S]2+ cluster + 2 S-Adenosyl-L-methionine + 2 Reduced [2Fe-2S] ferredoxin + 8 H+ <=> Enzyme N6-(dihydrolipoyl)lysine + [Fe-S] cluster scaffold protein + 2 Hydrogen sulfide + 4 Fe2+ + 2 L-Methionine + 2 5'-Deoxyadenosine + 2 Oxidized [2Fe-2S] ferredoxin (R12423, EC 2.8.1.8). Catalysed by lipoyl synthase: lipA (KDW95_13650), lipA (KDW95_16175).
Step 3: From the substrate of step 1: Octanoyl-[acp] <=> [Glycine cleavage system H]-N6-octanoyl-L-lysine. Octanoyl-[acp] + Glycine cleavage system H <=> [Glycine cleavage system H]-N6-octanoyl-L-lysine + Acyl-carrier protein (R12428, EC 2.3.1.181). Catalysed by lipoyl(octanoyl) transferase: lipB.
Step 4: [Glycine cleavage system H]-N6-octanoyl-L-lysine <=> Dihydrolipoylprotein. [Glycine cleavage system H]-N6-octanoyl-L-lysine + [Fe-S] cluster scaffold protein carrying a [4Fe-4S]2+ cluster + 2 S-Adenosyl-L-methionine + 2 Reduced [2Fe-2S] ferredoxin + 8 H+ <=> Dihydrolipoylprotein + [Fe-S] cluster scaffold protein + 2 Hydrogen sulfide + 4 Fe2+ + 2 L-Methionine + 2 5'-Deoxyadenosine + 2 Oxidized [2Fe-2S] ferredoxin (R12424, EC 2.8.1.8). Catalysed by lipoyl synthase: lipA.

Guanine ribonucleotide degradation, GMP => Urate (module M00959, complete in this genome)
Step 1: GMP <=> Guanosine. GMP + H2O <=> Guanosine + Orthophosphate (R01227, EC 3.1.3.5, 3.1.3.-). Catalysed by 5'-nucleotidase: KDW95_22455; 5'/3'-nucleotidase: surE; GMP/IMP 5'-nucleotidase: yrfG.
Step 2: Guanosine <=> Guanine. Guanosine + Orthophosphate <=> Guanine + alpha-D-Ribose 1-phosphate (R02147, EC 2.4.2.1). Catalysed by purine-nucleoside/S-methyl-5'-thioadenosine phosphorylase / adenosine deaminase: pgeF.
Step 3: Guanine <=> Xanthine. Guanine + H2O <=> Xanthine + Ammonia (R01676, EC 3.5.4.3). Catalysed by guanine deaminase: guaD (KDW95_17670).
Step 4: Xanthine <=> Urate. Reaction R02103 (xdhA, xdhB), as in step 7 of module M00958.

Serine biosynthesis, glycerate-3P => serine (module M00020, complete in this genome)
Step 1: 3-Phospho-D-glycerate <=> 3-Phosphonooxypyruvate. 3-Phospho-D-glycerate + NAD+ <=> 3-Phosphonooxypyruvate + NADH + H+ (R01513, EC 1.1.1.95). Catalysed by D-3-phosphoglycerate dehydrogenase / 2-oxoglutarate reductase: KDW95_06060, serA (KDW95_14480).
Step 2: 3-Phosphonooxypyruvate <=> O-Phospho-L-serine. O-Phospho-L-serine + 2-Oxoglutarate <=> 3-Phosphonooxypyruvate + L-Glutamate (R04173, EC 2.6.1.52). Catalysed by phosphoserine aminotransferase: serC.
Step 3: O-Phospho-L-serine <=> L-Serine. O-Phospho-L-serine + H2O <=> L-Serine + Orthophosphate (R00582, EC 3.1.3.3). Catalysed by phosphoserine phosphatase: serB (KDW95_19775); phosphoserine / homoserine phosphotransferase: thrH (KDW95_07825).

Tryptophan biosynthesis, chorismate => tryptophan (module M00023, complete in this genome)
Step 1: Chorismate <=> Anthranilate. Reaction R00985 or R00986.
Step 2: Anthranilate <=> N-(5-Phospho-D-ribosyl)anthranilate. N-(5-Phospho-D-ribosyl)anthranilate + Diphosphate <=> Anthranilate + 5-Phospho-alpha-D-ribose 1-diphosphate (R01073, EC 2.4.2.18). Catalysed by anthranilate phosphoribosyltransferase: trpD (KDW95_11430).
Step 3: N-(5-Phospho-D-ribosyl)anthranilate <=> 1-(2-Carboxyphenylamino)-1-deoxy-D-ribulose 5-phosphate. Reaction R03509.
Step 4: 1-(2-Carboxyphenylamino)-1-deoxy-D-ribulose 5-phosphate <=> Indoleglycerol phosphate. 1-(2-Carboxyphenylamino)-1-deoxy-D-ribulose 5-phosphate <=> Indoleglycerol phosphate + CO2 + H2O (R03508, EC 4.1.1.48). Catalysed by indole-3-glycerol phosphate synthase: trpC (KDW95_11425).
Step 5: Indoleglycerol phosphate <=> L-Tryptophan. L-Serine + Indoleglycerol phosphate <=> L-Tryptophan + D-Glyceraldehyde 3-phosphate + H2O (R02722, EC 4.2.1.20). Catalysed by tryptophan synthase alpha chain: trpA (KDW95_00200), trpA (KDW95_06295); tryptophan synthase beta chain: trpB (KDW95_00205), trpB (KDW95_06300).

C10-C20 isoprenoid biosynthesis, bacteria (module M00364, complete in this genome)
Step 1: Dimethylallyl diphosphate + Isopentenyl diphosphate <=> Geranyl diphosphate. Dimethylallyl diphosphate + Isopentenyl diphosphate <=> Diphosphate + Geranyl diphosphate (R01658, EC 2.5.1.1). Catalysed by geranylgeranyl diphosphate synthase, type II: KDW95_14210.
Step 2: Geranyl diphosphate + Isopentenyl diphosphate <=> trans,trans-Farnesyl diphosphate. Geranyl diphosphate + Isopentenyl diphosphate <=> Diphosphate + trans,trans-Farnesyl diphosphate (R02003, EC 2.5.1.10). Catalysed by geranylgeranyl diphosphate synthase, type II: KDW95_14210.
Step 3: trans,trans-Farnesyl diphosphate + Isopentenyl diphosphate <=> Geranylgeranyl diphosphate. trans,trans-Farnesyl diphosphate + Isopentenyl diphosphate <=> Diphosphate + Geranylgeranyl diphosphate (R02061, EC 2.5.1.29). Catalysed by geranylgeranyl diphosphate synthase, type II: KDW95_14210.

Histidine degradation, histidine => N-formiminoglutamate => glutamate (module M00045, complete in this genome)
Step 1: L-Histidine <=> Urocanate. L-Histidine <=> Urocanate + Ammonia (R01168, EC 4.3.1.3). Catalysed by histidine ammonia-lyase: hutH (KDW95_15975).
Step 2: Urocanate <=> 4-Imidazolone-5-propanoate. 4-Imidazolone-5-propanoate <=> Urocanate + H2O (R02914, EC 4.2.1.49). Catalysed by urocanate hydratase: hutU (KDW95_14025).
Step 3: 4-Imidazolone-5-propanoate <=> N-Formimino-L-glutamate. 4-Imidazolone-5-propanoate + H2O <=> N-Formimino-L-glutamate (R02288, EC 3.5.2.7). Catalysed by imidazolonepropionase: hutI (KDW95_14035).
Step 4: N-Formimino-L-glutamate <=> N-Formyl-L-glutamate. Reaction R02286.
Step 5: N-Formyl-L-glutamate <=> L-Glutamate. Reaction R00525.

Proline biosynthesis, glutamate => proline (module M00015, complete in this genome)
Step 1: L-Glutamate <=> L-Glutamyl 5-phosphate. ATP + L-Glutamate <=> ADP + L-Glutamyl 5-phosphate (R00239, EC 2.7.2.11). Catalysed by glutamate 5-kinase: KDW95_17765.
Step 2: L-Glutamyl 5-phosphate <=> L-Glutamate 5-semialdehyde. L-Glutamate 5-semialdehyde + Orthophosphate + NADP+ <=> L-Glutamyl 5-phosphate + NADPH + H+ (R03313, EC 1.2.1.41). Catalysed by glutamate-5-semialdehyde dehydrogenase: KDW95_13725.
Step 3: L-Glutamate 5-semialdehyde <=> (S)-1-Pyrroline-5-carboxylate. L-Glutamate 5-semialdehyde <=> (S)-1-Pyrroline-5-carboxylate + H2O (R03314). Non-enzymatic.
Step 4: (S)-1-Pyrroline-5-carboxylate <=> L-Proline. L-Proline + NADP+ <=> (S)-1-Pyrroline-5-carboxylate + NADPH + H+ (R01251, EC 1.5.1.2). Catalysed by pyrroline-5-carboxylate reductase: KDW95_14850.

Arginine biosynthesis, ornithine => arginine (module M00844, complete in this genome)
Step 1: Carbamoyl phosphate + L-Ornithine <=> L-Citrulline. Carbamoyl phosphate + L-Ornithine <=> Orthophosphate + L-Citrulline (R01398, EC 2.1.3.3). Catalysed by ornithine carbamoyltransferase: argF (KDW95_10040).
Step 2: L-Citrulline + L-Aspartate <=> N-(L-Arginino)succinate. ATP + L-Citrulline + L-Aspartate <=> AMP + Diphosphate + N-(L-Arginino)succinate (R01954, EC 6.3.4.5). Catalysed by argininosuccinate synthase: KDW95_10010.
Step 3: N-(L-Arginino)succinate <=> L-Arginine + Fumarate. N-(L-Arginino)succinate <=> Fumarate + L-Arginine (R01086, EC 4.3.2.1). Catalysed by argininosuccinate lyase: argH (KDW95_17200).

Sulfoquinovose degradation, sulfoquinovose => glucose (module M01051, complete in this genome)
Step 1: 6-Sulfo-alpha-D-quinovose <=> 6-Dehydro-D-glucose + Sulfite. 6-Sulfo-alpha-D-quinovose + Oxygen + 2-Oxoglutarate <=> 6-Dehydro-D-glucose + HSO3- + Succinate + CO2 + H+ (R13723). Catalysed by sulfoquinovose dioxygenase: KDW95_04980.
Step 2: New starting compound: 6-Sulfo-beta-D-quinovose <=> 6-Dehydro-D-glucose + Sulfite. 6-Sulfo-beta-D-quinovose + Oxygen + 2-Oxoglutarate <=> 6-Dehydro-D-glucose + HSO3- + Succinate + CO2 + H+ (R13724). Catalysed by sulfoquinovose dioxygenase: KDW95_04980.
Step 3: 6-Dehydro-D-glucose <=> D-Glucose. D-Glucose + NADP+ <=> 6-Dehydro-D-glucose + NADPH + H+ (R12997, EC 1.1.1.432). Catalysed by 6-dehydroglucose reductase: KDW95_04995.

UDP-MurNAc biosynthesis, anhMurNAc => UDP-MurNAc (module M00996, complete in this genome)
Step 1: 1,6-Anhydro-N-acetyl-beta-muramate <=> N-Acetylmuramic acid 6-phosphate. ATP + 1,6-Anhydro-N-acetyl-beta-muramate + H2O <=> ADP + N-Acetylmuramic acid 6-phosphate (R12755, EC 2.7.1.170). Catalysed by anhydro-N-acetylmuramic acid kinase: KDW95_16785.
Step 2: N-Acetylmuramic acid 6-phosphate <=> N-Acetylmuramate. Reaction R11785.
Step 3: N-Acetylmuramate <=> N-Acetylmuramic acid alpha-1-phosphate. N-Acetylmuramate + ATP <=> N-Acetylmuramic acid alpha-1-phosphate + ADP (R11024, EC 2.7.1.221). Catalysed by N-acetylmuramate 1-kinase: KDW95_11535.
Step 4: N-Acetylmuramic acid alpha-1-phosphate <=> UDP-N-acetylmuramate. N-Acetylmuramic acid alpha-1-phosphate + UTP <=> UDP-N-acetylmuramate + Diphosphate (R11025, EC 2.7.7.99). Catalysed by N-acetyl-alpha-D-muramate 1-phosphate uridylyltransferase: KDW95_11530.

Cysteine biosynthesis, serine => cysteine (module M00021, complete in this genome)
Step 1: L-Serine <=> O-Acetyl-L-serine. L-Serine + Acetyl-CoA <=> O-Acetyl-L-serine + CoA (R00586, EC 2.3.1.30). Catalysed by serine O-acetyltransferase: cysE (KDW95_13915).
Step 2: O-Acetyl-L-serine + Hydrogen sulfide <=> L-Cysteine. O-Acetyl-L-serine + Hydrogen sulfide <=> L-Cysteine + Acetate (R00897, EC 2.5.1.47). Catalysed by cysteine synthase: KDW95_09860, cysK (KDW95_22150).

CMP-KDO biosynthesis, ribulose-5P => CMP-KDO (module M00063, complete in this genome)
Step 1: D-Ribulose 5-phosphate <=> D-Arabinose 5-phosphate. Reaction R01530.
Step 2: D-Arabinose 5-phosphate <=> 3-Deoxy-D-manno-octulosonate 8-phosphate. 3-Deoxy-D-manno-octulosonate 8-phosphate + Orthophosphate <=> Phosphoenolpyruvate + D-Arabinose 5-phosphate + H2O (R03254, EC 2.5.1.55). Catalysed by 2-dehydro-3-deoxyphosphooctonate aldolase (KDO 8-P synthase): kdsA (KDW95_22175).
Step 3: 3-Deoxy-D-manno-octulosonate 8-phosphate <=> 3-Deoxy-D-manno-octulosonate. Reaction R03350.
Step 4: 3-Deoxy-D-manno-octulosonate <=> CMP-3-deoxy-D-manno-octulosonate. CTP + 3-Deoxy-D-manno-octulosonate <=> Diphosphate + CMP-3-deoxy-D-manno-octulosonate (R03351, EC 2.7.7.38). Catalysed by 3-deoxy-manno-octulosonate cytidylyltransferase (CMP-KDO synthetase): kdsB (KDW95_08310).

Glutathione biosynthesis, glutamate => glutathione (module M00118, complete in this genome)
Step 1: L-Glutamate <=> gamma-L-Glutamyl-L-cysteine. ATP + L-Glutamate + L-Cysteine <=> ADP + Orthophosphate + gamma-L-Glutamyl-L-cysteine (R00894, EC 6.3.2.2). Catalysed by glutamate---cysteine ligase: KDW95_17030.
Step 2: gamma-L-Glutamyl-L-cysteine <=> Glutathione. ATP + gamma-L-Glutamyl-L-cysteine + Glycine <=> ADP + Orthophosphate + Glutathione (R00497, EC 6.3.2.3). Catalysed by glutathione synthase: gshB (KDW95_14775).

Anthranilate degradation, anthranilate => catechol (module M00637, complete in this genome)
Step 1: Anthranilate <=> Catechol. Anthranilate + Oxygen + NADH + H+ <=> Catechol + Ammonia + CO2 + NAD+ (R00823, EC 1.14.12.1). Catalysed by anthranilate 1,2-dioxygenase (deaminating, decarboxylating) large subunit: antA (KDW95_11290); anthranilate 1,2-dioxygenase (deaminating, decarboxylating) small subunit: antB (KDW95_11285); anthranilate 1,2-dioxygenase reductase component: antC (KDW95_11280). Alternatively: Anthranilate + Oxygen + NADPH + H+ <=> Catechol + Ammonia + CO2 + NADP+ (R00825, EC 1.14.12.1). Catalysed by anthranilate 1,2-dioxygenase (deaminating, decarboxylating) large subunit: antA; anthranilate 1,2-dioxygenase (deaminating, decarboxylating) small subunit: antB; anthranilate 1,2-dioxygenase reductase component: antC.

Phosphate acetyltransferase-acetate kinase pathway, acetyl-CoA => acetate (module M00579, complete in this genome)
Step 1: Acetyl-CoA <=> Acetyl phosphate. Acetyl-CoA + Orthophosphate <=> CoA + Acetyl phosphate (R00230, EC 2.3.1.8). Catalysed by phosphate acetyltransferase: KDW95_19230, KDW95_21660.
Step 2: Acetyl phosphate <=> Acetate. ATP + Acetate <=> ADP + Acetyl phosphate (R00315, EC 2.7.2.1). Catalysed by acetate kinase: KDW95_21655.

Phosphatidylethanolamine (PE) biosynthesis, PA => PS => PE (module M00093, complete in this genome)
Step 1: Phosphatidate <=> CDP-diacylglycerol. Reaction R01799.
Step 2: CDP-diacylglycerol <=> Phosphatidylserine. CDP-diacylglycerol + L-Serine <=> CMP + Phosphatidylserine (R01800, EC 2.7.8.8). Catalysed by CDP-diacylglycerol---serine O-phosphatidyltransferase: pssA (KDW95_17880).
Step 3: Phosphatidylserine <=> Phosphatidylethanolamine. Phosphatidylserine <=> Phosphatidylethanolamine + CO2 (R02055, EC 4.1.1.65). Catalysed by phosphatidylserine decarboxylase: psd (KDW95_21340).

Proline degradation, proline => glutamate (module M00970, complete in this genome)
Step 1: L-Proline <=> (S)-1-Pyrroline-5-carboxylate. L-Proline + Quinone <=> (S)-1-Pyrroline-5-carboxylate + Hydroquinone (R01253, EC 1.5.5.2). Catalysed by RHH-type transcriptional regulator, proline utilization regulon repressor / proline dehydrogenase / delta 1-pyrroline-5-carboxylate dehydrogenase: putA (KDW95_14325).
Step 2: (S)-1-Pyrroline-5-carboxylate <=> L-Glutamate 5-semialdehyde. L-Glutamate 5-semialdehyde <=> (S)-1-Pyrroline-5-carboxylate + H2O (R03314). Non-enzymatic.
Step 3: L-Glutamate 5-semialdehyde <=> L-Glutamate. L-Glutamate 5-semialdehyde + NADP+ + H2O <=> L-Glutamate + NADPH + H+ (R13148, EC 1.2.1.88). Catalysed by RHH-type transcriptional regulator, proline utilization regulon repressor / proline dehydrogenase / delta 1-pyrroline-5-carboxylate dehydrogenase: putA.

Dimethylsulfoniopropionate (DMSP) degradation, cleavage pathway, DMSP => acetyl-CoA (module M00991, complete in this genome)
Step 1: S,S-Dimethyl-beta-propiothetin <=> Dimethyl sulfide + 3-Hydroxypropanoate. Reaction R13452.
Step 2: 3-Hydroxypropanoate <=> 3-Oxopropanoate. Reaction R13457.
Step 3: 3-Oxopropanoate <=> Acetyl-CoA. 3-Oxopropanoate + CoA + NAD+ <=> Acetyl-CoA + CO2 + NADH + H+ (R00705, EC 1.2.1.18, 1.2.1.27). Catalysed by malonate-semialdehyde dehydrogenase (acetylating) / methylmalonate-semialdehyde dehydrogenase: KDW95_05700. Alternatively: 3-Oxopropanoate + CoA + NADP+ <=> Acetyl-CoA + CO2 + NADPH + H+ (R00706, EC 1.2.1.18). Catalysed by malonate-semialdehyde dehydrogenase (acetylating) / methylmalonate-semialdehyde dehydrogenase: KDW95_05700.

UDP-ManNAcA biosynthesis, UDP-GlcNAc => UDP-ManNAcA (module M01014, complete in this genome)
Step 1: UDP-N-acetyl-alpha-D-glucosamine <=> UDP-N-acetyl-D-mannosamine (R00420, EC 5.1.3.14). Catalysed by UDP-N-acetylglucosamine 2-epimerase (non-hydrolysing): wecB (KDW95_15220).
Step 2: UDP-N-acetyl-D-mannosamine <=> UDP-N-acetyl-D-mannosaminouronate. UDP-N-acetyl-D-mannosamine + 2 NAD+ + H2O <=> UDP-N-acetyl-D-mannosaminouronate + 2 NADH + 2 H+ (R03317, EC 1.1.1.336). Catalysed by UDP-N-acetyl-D-mannosaminuronic acid dehydrogenase: wecC (KDW95_15215).

Methionine salvage pathway (module M00034, partly present)
Step 1: L-Methionine <=> S-Adenosyl-L-methionine. Orthophosphate + Diphosphate + S-Adenosyl-L-methionine <=> ATP + L-Methionine + H2O (R00177, EC 2.5.1.6). Catalysed by S-adenosylmethionine synthetase: metK (KDW95_14745).
Step 2: S-Adenosyl-L-methionine <=> S-Adenosylmethioninamine. Reaction R00178 (speD), as in step 3 of module M00133.
Step 3: S-Adenosylmethioninamine <=> 5'-Methylthioadenosine. Reaction R01920 (speE), as in step 4 of module M00133.
Step 4: 5'-Methylthioadenosine <=> 5-Methylthio-D-ribose. 5'-Methylthioadenosine + H2O <=> Adenine + 5-Methylthio-D-ribose (R01401, EC 3.2.2.9). Catalysed by adenosylhomocysteine nucleosidase: mtnN (KDW95_07570).
Step 5: 5-Methylthio-D-ribose <=> S-Methyl-5-thio-D-ribose 1-phosphate. ATP + 5-Methylthio-D-ribose <=> ADP + S-Methyl-5-thio-D-ribose 1-phosphate (R04143, EC 2.7.1.100). Catalysed by 5-methylthioribose kinase: mtnK (KDW95_01960).
  Alternative to steps 4-5: 5'-Methylthioadenosine <=> S-Methyl-5-thio-D-ribose 1-phosphate. 5'-Methylthioadenosine + Orthophosphate <=> Adenine + S-Methyl-5-thio-D-ribose 1-phosphate (R01402, EC 2.4.2.28). Catalysed by purine-nucleoside/S-methyl-5'-thioadenosine phosphorylase / adenosine deaminase: pgeF.
Step 6: S-Methyl-5-thio-D-ribose 1-phosphate <=> S-Methyl-5-thio-D-ribulose 1-phosphate (R04420, EC 5.3.1.23). Catalysed by methylthioribose-1-phosphate isomerase: mtnA (KDW95_01955).
Step 7: S-Methyl-5-thio-D-ribulose 1-phosphate <=> 2,3-Diketo-5-methylthiopentyl-1-phosphate. S-Methyl-5-thio-D-ribulose 1-phosphate <=> 2,3-Diketo-5-methylthiopentyl-1-phosphate + H2O (R07392, EC 4.2.1.109). Catalysed by methylthioribulose-1-phosphate dehydratase: KDW95_01925.
Step 8: 2,3-Diketo-5-methylthiopentyl-1-phosphate <=> 2-Hydroxy-3-keto-5-methylthiopentenyl-1-phosphate. Reaction R07393.
Step 9: 2-Hydroxy-3-keto-5-methylthiopentenyl-1-phosphate <=> 1,2-Dihydroxy-5-(methylthio)pent-1-en-3-one. Reaction R07394.
  Alternative to steps 8-9: 2,3-Diketo-5-methylthiopentyl-1-phosphate <=> 1,2-Dihydroxy-5-(methylthio)pent-1-en-3-one. 2,3-Diketo-5-methylthiopentyl-1-phosphate + H2O <=> 1,2-Dihydroxy-5-(methylthio)pent-1-en-3-one + Orthophosphate (R07395, EC 3.1.3.77). Catalysed by enolase-phosphatase E1: mtnC (KDW95_01930).
Step 10: 1,2-Dihydroxy-5-(methylthio)pent-1-en-3-one <=> 4-Methylthio-2-oxobutanoic acid. 1,2-Dihydroxy-5-(methylthio)pent-1-en-3-one + Oxygen <=> 4-Methylthio-2-oxobutanoic acid + Formate (R07364, EC 1.13.11.54). Catalysed by 1,2-dihydroxy-3-keto-5-methylthiopentene dioxygenase: KDW95_01935.
Step 11: 4-Methylthio-2-oxobutanoic acid => L-Methionine. Reaction R07396 or R12507.

Pentose phosphate pathway (Pentose phosphate cycle) (module M00004, partly present)
Step 1: beta-D-Glucose 6-phosphate <=> D-Glucono-1,5-lactone 6-phosphate. Reaction R02736 (zwf), as in step 1 of module M00008. Alternatively: beta-D-Glucose 6-phosphate + NAD+ <=> D-Glucono-1,5-lactone 6-phosphate + NADH + H+ (R10907, EC 1.1.1.363). Catalysed by glucose-6-phosphate 1-dehydrogenase: zwf.
Step 2: D-Glucono-1,5-lactone 6-phosphate <=> 6-Phospho-D-gluconate. Reaction R02035 (pgl), as in step 2 of module M00008.
Step 3: 6-Phospho-D-gluconate <=> D-Ribulose 5-phosphate. Reaction R01528 or R10221.
Step 4: D-Ribulose 5-phosphate <=> D-Xylulose 5-phosphate. Reaction R01529 (rpe), as in step 4 of module M00007.
Step 5: From the product of step 3: D-Ribulose 5-phosphate <=> D-Ribose 5-phosphate. Reaction R01056 (rpiA), as in step 5 of module M00007.
Step 6: D-Ribose 5-phosphate + D-Xylulose 5-phosphate <=> Sedoheptulose 7-phosphate + D-Glyceraldehyde 3-phosphate. Reaction R01641 (KDW95_20865), as in step 3 of module M00007.
Step 7: Sedoheptulose 7-phosphate + D-Glyceraldehyde 3-phosphate <=> D-Erythrose 4-phosphate + D-Fructose 6-phosphate. Reaction R08575 (tal), as in step 2 of module M00007.
Step 8: D-Erythrose 4-phosphate + D-Xylulose 5-phosphate <=> D-Fructose 6-phosphate + D-Glyceraldehyde 3-phosphate. Reaction R01067 (KDW95_20865), as in step 1 of module M00007.
Step 9: D-Fructose 6-phosphate <=> alpha-D-Glucose 6-phosphate. Reaction R13199 (pgi), as in step 2 of module M00001.
Step 10: alpha-D-Glucose 6-phosphate <=> beta-D-Glucose 6-phosphate (R02739, EC 5.3.1.9). Catalysed by glucose-6-phosphate isomerase: pgi.

Reductive citrate cycle (Arnon-Buchanan cycle) (module M00173, partly present)
Step 1: Acetyl-CoA <=> Pyruvate. Reaction R01196 or R10866.
Step 2: Pyruvate <=> Phosphoenolpyruvate. ATP + Pyruvate + H2O <=> AMP + Phosphoenolpyruvate + Orthophosphate (R00199, EC 2.7.9.2). Catalysed by pyruvate, water dikinase: ppsA (KDW95_07775).
Step 3: Phosphoenolpyruvate <=> Oxaloacetate. Orthophosphate + Oxaloacetate <=> H2O + Phosphoenolpyruvate + CO2 (R00345, EC 4.1.1.31). Catalysed by phosphoenolpyruvate carboxylase: ppc (KDW95_21630).
  Alternative to steps 2-3: Pyruvate <=> Oxaloacetate. ATP + Pyruvate + HCO3- <=> ADP + Orthophosphate + Oxaloacetate (R00344, EC 6.4.1.1). Catalysed by pyruvate carboxylase subunit A: KDW95_13875; pyruvate carboxylase subunit B: oadA (KDW95_13880).
Step 4: Oxaloacetate <=> (S)-Malate. Reaction R00342 (KDW95_07635), as in step 10 of module M00009.
